Butanoate metabolism in Gracilinema caldarium DSM 7334
Subsystem of KBase model GCF_000219725.1, a genome-scale metabolic model of Gracilinema caldarium DSM 7334. It holds 4 reactions and 8 genes.
The model file names no subsystems; reactions are grouped by the subsystem or pathway that their identifiers have in BiGG, VMH, KEGG or MetaCyc, so a group may be only a fragment of its pathway.

1. rxn02527 (rxn02527_c0), EC 1.1.1.-
   NADH + H+ + Butanal ⇌ NAD + n-Butanol  (cytosol)
   Genes: SPICA_RS07940

2. Acetoacetate:CoA ligase (AMP-forming) (rxn00988_c0), EC 6.2.1.16
   ATP + CoA + Acetoacetate → PPi + AMP + H+ + Acetoacetyl-CoA  (cytosol)
   Genes: SPICA_RS11830 and SPICA_RS01490 and SPICA_RS14460 and SPICA_RS14065 and SPICA_RS12320

3. butanoyl-CoA:phosphate butanoyltransferase (rxn00871_c0), EC 2.3.1.19
   Phosphate + Butyryl-CoA ⇌ CoA + Butanoylphosphate  (cytosol)
   Genes: SPICA_RS13380

4. ATP:butanoate 1-phosphotransferase (rxn01236_c0), EC 2.7.2.7
   ATP + Butyrate ⇌ ADP + Butanoylphosphate  (cytosol)
   Genes: SPICA_RS13385

Genes: SPICA_RS07940, SPICA_RS11830, SPICA_RS01490, SPICA_RS14460, SPICA_RS14065, SPICA_RS12320, SPICA_RS13380, SPICA_RS13385